SRR9275175.asm1 (Gibbons-Lab/2021_microbiome_course_data): Butanoate metabolism
Organism: an organism or community that the file does not name
15 reactions and 14 genes.
The model file names no subsystems; reactions are grouped by the subsystem or pathway that their identifiers have in BiGG, VMH, KEGG or MetaCyc, so a group may be only a fragment of its pathway.

1. AAAN
   Acetaldehyde + Acetyl-CoA + H+ + NADH <=> S-acetoin + CoA + NAD+  (cytosol)
   Genes: k141_109_30

2. Alcohol dehydrogenase (butanol) NADP depnedent, EC 1.1.1.-, 1.1.1.1, 1.1.1.188, 1.1.1.2, 1.1.1.21
   Butanol + NADP+ => Butanal + H+ + NADPH  (cytosol)
   Genes: k141_34_14

3. Butanol synthase, EC 1.1.1.-
   Butanal + H+ + NADH <=> 1-Butanol + NAD+  (cytosol)
   Genes: k141_34_14 or k141_98_61 or k141_99_142

4. Butanol synthase (NADPH), EC 1.1.1.-, 1.1.1.1, 1.1.1.188, 1.1.1.2, 1.1.1.21
   Butanal + H+ + NADPH => 1-Butanol + NADP+  (cytosol)
   Genes: k141_34_14

5. 3-HYDROXYBUTYRATE-DEHYDROGENASE-RXN, EC 1.1.1.30
   (R)-3-Hydroxybutanoate + NAD+ <=> Acetoacetate + H+ + NADH  (cytosol)
   Genes: k141_159_105

6. R R  butanediol dehydrogenase, EC 1.1.1.4
   R R 2 3 Butanediol + NAD+ <=> R Acetoin + H+ + NADH  (cytosol)
   Genes: k141_59_129

7. Acetoin dehydrogenase, EC 1.1.1.303
   R Acetoin + NAD+ => Diacetyl + H+ + NADH  (cytosol)
   Genes: k141_41_41

8. ACTD_1
   Diacetyl + NADH + H+ => R Acetoin + NAD+  (cytosol)
   Genes: k141_64_49

9. SAOR
   Diacetyl + NADH + H+ => S-acetoin + NAD+  (cytosol)
   Genes: k141_64_49

10. Butyrate kinase, EC 2.7.2.7
   ATP + Butyrate (n-C4:0) <=> ADP + Butanoyl phosphate  (cytosol)
   Genes: k141_101_6

11. Phosphate butyryltransferase, EC 2.3.1.19
   Butanoyl-CoA + Phosphate <=> Butanoyl phosphate + CoA  (cytosol)
   Genes: k141_101_5 or k141_34_62

12. HCO3 equilibration reaction, EC 4.2.1.1
   CO2 + H2O <=> H+ + Bicarbonate  (cytosol)
   Genes: k141_109_45 or k141_20_156 (can also be spontaneous)

13. T2ECR
   Crotonoyl-CoA + H+ + NADPH => Butanoyl-CoA + NADP+  (cytosol)
   Genes: k141_41_181

14. BNOCA
   Butanoyl-CoA + H+ + NADPH => Butanal + CoA + NADP+  (cytosol)
   Genes: k141_34_14

15. Butyryl-coA reductase (NADH), EC 1.2.1.10, 1.2.1.57, 1.2.1.87
   Butanoyl-CoA + H+ + NADH => Butanal + CoA + NAD+  (cytosol)
   Genes: k141_34_14